Cardiolipin Biosynthesis CL(13:0/a-13:0/14:0/17:0) (SMP0270401, PW272195)

Organism: Mus musculus
Category: Metabolite Pathway / Metabolic
Propagated by homology from PW197704

Description:
Cardiolipin (CL) is an important component of the inner mitochondrial membrane where it constitutes about 20% of the total lipid composition. It is essential for the optimal function of numerous enzymes that are involved in mitochondrial energy metabolism (Wikipedia). Cardiolipin biosynthesis occurs mainly in the mitochondria, but there also exists an alternative synthesis route for CDP-diacylglycerol that takes place in the endoplasmic reticulum. This second route may supplement this pathway. All membrane-localized enzymes are coloured dark green in the image. First, dihydroxyacetone phosphate (or glycerone phosphate) from glycolysis is used by the cytosolic enzyme glycerol-3-phosphate dehydrogenase [NAD(+)] to synthesize sn-glycerol 3-phosphate. Second, the mitochondrial outer membrane enzyme glycerol-3-phosphate acyltransferase esterifies an acyl-group to the sn-1 position of sn-glycerol 3-phosphate to form 1-acyl-sn-glycerol 3-phosphate (lysophosphatidic acid or LPA). Third, the enzyme 1-acyl-sn-glycerol-3-phosphate acyltransferase converts LPA into phosphatidic acid (PA or 1,2-diacyl-sn-glycerol 3-phosphate) by esterifying an acyl-group to the sn-2 position of the glycerol backbone. PA is then transferred to the inner mitochondrial membrane to continue cardiolipin synthesis. Fourth, magnesium-dependent phosphatidate cytidylyltransferase catalyzes the conversion of PA into CDP-diacylglycerol. Fifth, CDP-diacylglycerol--glycerol-3-phosphate 3-phosphatidyltransferase synthesizes phosphatidylglycerophosphate (PGP). Sixth, phosphatidylglycerophosphatase and protein-tyrosine phosphatase dephosphorylates PGP to form phosphatidylglycerol (PG). Last, cardiolipin synthase catalyzes the synthesis of cardiolipin by transferring a phosphatidyl group from a second CDP-diacylglycerol to PG. It requires a divalent metal cation cofactor.

Proteins:
Glycerol-3-phosphate dehydrogenase [NAD(+)], cytoplasmic (Gpd1, P13707); Glycerol-3-phosphate dehydrogenase [NAD(+)], cytoplasmic (Gpd1, Q5DTS5); 1-Acyl-sn-glycerol-3-phosphate acyltransferase epsilon (Agpat5, Q9D1E8); 1-acyl-sn-glycerol-3-phosphate acyltransferase epsilon (Agpat5, Q8CGN6); Phosphatidate cytidylyltransferase 2 (Cds2, Q99L43); Phosphatidate cytidylyltransferase 2 (Cds2, Q6NSU1); CDP-diacylglycerol--glycerol-3-phosphate 3-phosphatidyltransferase, mitochondrial (Pgs1, Q8BHF7); CDP-diacylglycerol--glycerol-3-phosphate 3-phosphatidyltransferase, mitochondrial (Pgs1, Q8R4R7); Phosphatidylglycerophosphatase and protein-tyrosine phosphatase 1 (Ptpmt1, Q66GT5); Phosphatidylglycerophosphatase and protein-tyrosine phosphatase 1 (Ptpmt1, Q9D622); Glycerol-3-phosphate acyltransferase; Cardiolipin synthase

Genes in the diagram:
Gpam, Crls1

Metabolites:
Anteisotridecanoyl-CoA; Coenzyme A; Cytidine monophosphate; Cytidine triphosphate; Dihydroxyacetone phosphate; Glycerol 3-phosphate; Hydrogen Ion; NAD; NADH; PG(16:0/16:0); Phosphate; Pyrophosphate; Tridecanoyl-CoA; Water

Reactions among these elements:
1. Dihydroxyacetone phosphate + NADH => Glycerol 3-phosphate + NAD; enzyme: Glycerol-3-phosphate dehydrogenase [NAD(+)], cytoplasmic (Gpd1)

References:
PMID 3027100, PMID 3755721, PMID 3015943, PMID 1721057, PMID 16682971, PMID 16141072